bin1 (pavan-kumar-s/community_modelling): mevalonate pathway II (archaea)
Organism: an organism or community that the file does not name
5 reactions and 13 genes.

reaction | equation | compartment | EC | gene rule | PMID
Acetyl-CoA:acetyl-CoA C-acetyltransferase | 2 Acetyl-CoA ⇌ CoA + Acetoacetyl-CoA | cytosol | 2.3.1.16, 2.3.1.9 | NODE_1_27610_28917 or NODE_1_826867_828069 or NODE_1_1419714_1420892 or NODE_1_1290688_1289486 or NODE_2_265092_263920 or NODE_32_81597_80437 or NODE_43_6507_7667 | -
Isopentenyl-diphosphate delta3-delta2-isomerase | Isopentenyldiphosphate ⇌ DMAPP | cytosol | 5.3.3.2 | NODE_2_350407_350958 | -
butanoyl-CoA:acetyl-CoA C-butanoyltransferase | Acetyl-CoA + Butyryl-CoA ⇌ CoA + 3-Oxohexanoyl-CoA | cytosol | 2.3.1.16, 2.3.1.9 | NODE_1_27610_28917 or NODE_1_1419717_1420889 or NODE_1_826870_828063 or NODE_1_1290688_1289486 or NODE_2_265083_263920 or NODE_32_81597_80437 or NODE_43_6507_7667 | -
(R)-Mevalonate:NADP+ oxidoreductase (CoA acylating) | 2 H+ + 2 NADPH + HMG-CoA → 2 NADP + CoA + Mevalonic acid | cytosol | 1.1.1.34 | NODE_1_1419714_1420826 or NODE_1_1290688_1289486 or NODE_1_826867_828069 or NODE_2_265092_263998 or NODE_32_81597_80437 or NODE_43_6507_7667 | -
Isopentenyl phosphate isomerase | Isopentenyl phosphate ⇌ DMAP | cytosol | 5.3.3.2 | NODE_2_350407_350958 | -